Reactions with no subsystem in Pseudonocardia benzenivorans CB1190 (part 1 of 2)
Subsystem of KBase model GCF_000196675.1, a genome-scale metabolic model of Pseudonocardia benzenivorans CB1190. It holds 209 reactions and 316 genes.

1. palmitoyl-lipoteichoic acid synthesis (n=24), linked, glucose substituted (rxn10298_c0), EC 2.4.1.52
   24 UDP-glucose + Palmitoyllipoteichoic acid (n=24), linked, unsubstituted ⇌ 24 UDP + Palmitoyllipoteichoic acid (n=24), linked, glucose substituted  (cytosol)
   Genes: PSED_RS13840

2. FACOAL160(ISO) (rxn05250_c0), EC 6.2.1.3
   ATP + CoA + fa6 → PPi + AMP + fa6coa  (cytosol)
   Genes: PSED_RS02520 and PSED_RS07955 and PSED_RS12930 and PSED_RS20455 and PSED_RS35565 and PSED_RS00640 and PSED_RS27100 and PSED_RS01475 and PSED_RS21080 and PSED_RS29500 and PSED_RS02835 and PSED_RS25500 and PSED_RS20495 and PSED_RS08000 and PSED_RS13110 and PSED_RS08915 and PSED_RS12710 and PSED_RS01270 and PSED_RS10445 and PSED_RS12320 and PSED_RS08045 and PSED_RS33710 and PSED_RS18670 and PSED_RS08055 and PSED_RS13375 and PSED_RS04280 and PSED_RS13845 and PSED_RS03160 and PSED_RS14615 and PSED_RS19925 and PSED_RS19480 and PSED_RS06740 and PSED_RS26315 and PSED_RS15005 and PSED_RS02575 and PSED_RS07770 and PSED_RS29580 and PSED_RS06665 and PSED_RS28190 and PSED_RS02750 and PSED_RS28055 and PSED_RS27305 and PSED_RS25115 and PSED_RS27430 and PSED_RS25880 and PSED_RS10365 and PSED_RS12845 and PSED_RS16790 and PSED_RS07470 and PSED_RS27470 and PSED_RS30965 and PSED_RS08015 and PSED_RS26435 and PSED_RS24490

3. isohexadecanoyl-1-acylglycerol-3-phosphate O-acyltransferase (rxn10219_c0), EC 2.3.1.51
   fa6coa + 1-isohexadecanoyl-sn-glycerol 3-phosphate → CoA + H+ + 1,2-diisohexadecanoyl-sn-glycerol 3-phosphate  (cytosol)
   Genes: PSED_RS08890 and PSED_RS23430 and PSED_RS13885 and PSED_RS32445 and PSED_RS09220 and PSED_RS18995

4. isohexadecanoyl-phosphatidate cytidylyltransferase (rxn10225_c0), EC 2.7.7.41
   CTP + 1,2-diisohexadecanoyl-sn-glycerol 3-phosphate ⇌ PPi + H+ + CDP-1,2-diisohexadecanoylglycerol  (cytosol)
   Genes: PSED_RS23570

5. isohexadecanoyl-CDPdiacylglycerol-serine O-phosphatidyltransferase (rxn10231_c0), EC 2.7.8.8
   L-Serine + CDP-1,2-diisohexadecanoylglycerol → CMP + 2 H+ + Diisohexadecanoylphosphatidylserine  (cytosol)
   Genes: PSED_RS28480

6. isohexadecanoyl-phosphatidylserine decarboxylase (rxn10237_c0), EC 4.1.1.65
   2 H+ + Diisohexadecanoylphosphatidylserine ⇌ CO2 + Diisohexadecanoylphosphatidylethanolamine  (cytosol)
   Genes: PSED_RS28485

7. isohexadecanoyl-CDPdiacylglycerol:sn-glycerol-3-phosphate 3-phosphatidyltransferase (rxn10264_c0), EC 2.7.8.5
   Glycerol-3-phosphate + CDP-1,2-diisohexadecanoylglycerol ⇌ CMP + Diisohexadecanoylphosphatidylglycerophosphate  (cytosol)
   Genes: PSED_RS18030 and PSED_RS23065 and PSED_RS15790

8. 14-methyl-pentadecanoyl-ACP:[acyl-carrier-protein] transferase (rxn05456_c0), EC 2.3.1.0
   CoA + 2 H+ + 14-methyl-pentadecanoyl-ACP ⇌ fa6coa + ACP  (cytosol)
   Genes: PSED_RS10740

9. [Acyl-carrier-protein] acetyltransferase (rxn05457_c0)
   CoA + Myristoyl-ACP ⇌ Myristoyl-CoA + ACP  (cytosol)
   Genes: PSED_RS10740

10. myristoyl-1-acylglycerol-3-phosphate O-acyltransferase (rxn10212_c0), EC 2.3.1.51
   H+ + Myristoyl-CoA + 1-tetradecanoyl-sn-glycerol 3-phosphate → CoA + 1,2-ditetradecanoyl-sn-glycerol 3-phosphate  (cytosol)
   Genes: PSED_RS08890 and PSED_RS23430 and PSED_RS13885 and PSED_RS32445 and PSED_RS09220 and PSED_RS18995

11. stearyl-ACP:[acyl-carrier-protein] transferase (rxn05459_c0), EC 2.3.1.3
   CoA + H+ + Octodecanoyl-ACP ⇌ strcoa + ACP  (cytosol)
   Genes: PSED_RS10740

12. stearoyl-1-acylglycerol-3-phosphate O-acyltransferase (rxn10213_c0), EC 2.3.1.51
   H+ + strcoa + 1-octadecanoyl-sn-glycerol 3-phosphate → CoA + 1,2-dioctadecanoyl-sn-glycerol 3-phosphate  (cytosol)
   Genes: PSED_RS08890 and PSED_RS23430 and PSED_RS13885 and PSED_RS18995 and PSED_RS09220 and PSED_RS32445

13. 13-methyl-tetra-decanoyl-ACP:[acyl-carrier-protein] transferase (rxn05453_c0), EC 2.3.1.0
   CoA + 2 H+ + 13-methyl-tetra-decanoyl-ACP ⇌ fa3coa + ACP  (cytosol)
   Genes: PSED_RS10740

14. isopentadecanoyl-1-acylglycerol-3-phosphate O-acyltransferase (rxn10217_c0), EC 2.3.1.51
   fa3coa + 1-isopentadecanoyl-sn-glycerol 3-phosphate → CoA + H+ + 1,2-diisopentadecanoyl-sn-glycerol 3-phosphate  (cytosol)
   Genes: PSED_RS08890 and PSED_RS23430 and PSED_RS13885 and PSED_RS32445 and PSED_RS09220 and PSED_RS18995

15. isopentadecanoyl-phosphatidate cytidylyltransferase (rxn10223_c0), EC 2.7.7.41
   CTP + 1,2-diisopentadecanoyl-sn-glycerol 3-phosphate ⇌ PPi + H+ + CDP-1,2-diisopentadecanoylglycerol  (cytosol)
   Genes: PSED_RS23570

16. isopentadecanoyl-CDPdiacylglycerol:sn-glycerol-3-phosphate 3-phosphatidyltransferase (rxn10262_c0), EC 2.7.8.5
   Glycerol-3-phosphate + CDP-1,2-diisopentadecanoylglycerol ⇌ CMP + Diisopentadecanoylphosphatidylglycerophosphate  (cytosol)
   Genes: PSED_RS18030 and PSED_RS23065 and PSED_RS15790

17. isopentadecanoyl-CDPdiacylglycerol-serine O-phosphatidyltransferase (rxn10229_c0), EC 2.7.8.8
   L-Serine + CDP-1,2-diisopentadecanoylglycerol → CMP + 2 H+ + Diisopentadecanoylphosphatidylserine  (cytosol)
   Genes: PSED_RS28480

18. isopentadecanoyl-phosphatidylserine decarboxylase (rxn10235_c0), EC 4.1.1.65
   2 H+ + Diisopentadecanoylphosphatidylserine ⇌ CO2 + Diisopentadecanoylphosphatidylethanolamine  (cytosol)
   Genes: PSED_RS28485

19. 2-methylbutanoyl-CoA:[acyl-carrier-protein] transferase (rxn05358_c0), EC 2.3.1.0
   2-Methylbutyryl-CoA + ACP ⇌ CoA + H+ + 2-methylbutyryl-ACP  (cytosol)
   Genes: PSED_RS10740

20. 4-methyl-3-oxo-hexanoyl-ACP:malonyl-[acyl-carrier-protein] C-acyltransferase (decarboxylating) (rxn05359_c0), EC 2.3.1.0
   Malonyl-acyl-carrierprotein- + 2-methylbutyryl-ACP → CO2 + ACP + 4-methyl-3-oxo-hexanoyl-ACP  (cytosol)
   Genes: PSED_RS10735 and PSED_RS10725 and PSED_RS02565

21. 2-methylpropionyl-CoA:[acyl-carrier-protein] transferase (rxn05408_c0), EC 2.3.1.0
   Isobutyryl-CoA + ACP ⇌ CoA + H+ + isobutyryl-ACP  (cytosol)
   Genes: PSED_RS10740

22. 2-methylpropionyl-ACP:malonyl-[acyl-carrier-protein] C-acyltransferase (decarboxylating) (rxn05409_c0), EC 2.3.1.0
   Malonyl-acyl-carrierprotein- + isobutyryl-ACP → CO2 + ACP + 4-methyl-3-oxo-pentanoyl-ACP  (cytosol)
   Genes: PSED_RS10735 and PSED_RS10725 and PSED_RS02565

23. 14-methyl-hexa-decanoyl-ACP:[acyl-carrier-protein] transferase (rxn05452_c0), EC 2.3.1.0
   CoA + 2 H+ + 14-methyl-hexa-decanoyl-ACP ⇌ fa12coa + ACP  (cytosol)
   Genes: PSED_RS10740

24. anteisoheptadecanoyl-1-acylglycerol-3-phosphate O-acyltransferase (rxn10215_c0), EC 2.3.1.51
   fa12coa + 1-anteisoheptadecanoyl-sn-glycerol 3-phosphate → CoA + H+ + 1,2-dianteisoheptadecanoyl-sn-glycerol 3-phosphate  (cytosol)
   Genes: PSED_RS08890 and PSED_RS23430 and PSED_RS13885 and PSED_RS32445 and PSED_RS09220 and PSED_RS18995

25. anteisoheptadecanoyl-phosphatidate cytidylyltransferase (rxn10221_c0), EC 2.7.7.41
   CTP + 1,2-dianteisoheptadecanoyl-sn-glycerol 3-phosphate ⇌ PPi + H+ + CDP-1,2-dianteisoheptadecanoylglycerol  (cytosol)
   Genes: PSED_RS23570

26. anteisoheptadecanoyl-CDPdiacylglycerol-serine O-phosphatidyltransferase (rxn10227_c0), EC 2.7.8.8
   L-Serine + CDP-1,2-dianteisoheptadecanoylglycerol → CMP + 2 H+ + Dianteisoheptadecanoylphosphatidylserine  (cytosol)
   Genes: PSED_RS28480

27. anteisoheptadecanoyl-phosphatidylserine decarboxylase (rxn10233_c0), EC 4.1.1.65
   2 H+ + Dianteisoheptadecanoylphosphatidylserine ⇌ CO2 + Dianteisoheptadecanoylphosphatidylethanolamine  (cytosol)
   Genes: PSED_RS28485

28. GramNegativeBiomass auto biomass (bio1_biomass)
   35.5403 H2O + 40.1102 ATP + 0.00309647 NAD + 0.00309647 NADP + 0.00309647 CoA + 0.00309647 FAD + 0.00309647 Pyridoxal phosphate + 0.00309647 S-Adenosyl-L-methionine + 0.219088 L-Glutamate + 0.00309647 Heme + 0.00309647 Mn2+ + 0.50987 Glycine + 0.00309647 Zn2+ + 0.427934 L-Alanine + 0.135407 GTP + 0.285438 L-Lysine + 0.200831 L-Aspartate + 0.00309647 GSH + 0.00309647 Sulfate + 0.246697 L-Arginine + 0.0841036 CTP + 0.219088 L-Glutamine + 0.179456 L-Serine + 0.00309647 TPP + 0.00309647 Cu2+ + 0.127801 L-Methionine + 0.0908319 UTP + 0.00309647 Ca2+ + 0.0472019 L-Tryptophan + 0.154519 L-Phenylalanine + 0.120677 L-Tyrosine + 0.0761465 L-Cysteine + 0.00309647 Tetrahydrofolate + 0.00309647 Cl- + 0.375389 L-Leucine + 0.00858502 dATP + 0.00309647 Putrescine + 0.0792636 L-Histidine + 0.184355 L-Proline + 0.200831 L-Asparagine + 0.00309647 Co2+ + 0.352233 L-Valine + 0.211073 L-Threonine + 0.00309647 Calomide + 0.00309647 10-Formyltetrahydrofolate + 0.00309647 K+ + 0.00309647 Riboflavin + 0.0234486 dGTP + 0.00309647 Mg + 0.00309647 Spermidine + 0.241799 L-Isoleucine + 0.00309647 5-Methyltetrahydrofolate + 0.0234486 dCTP + 0.00858502 TTP + 0.00309647 Siroheme + 0.0250106 Bactoprenyl diphosphate + 0.00309647 Fe2+ + 0.00309647 fe3 + 0.00309647 ACP + 0.00309647 2-Demethylmenaquinone 8 + 0.0250106 core oligosaccharide lipid A + 0.00309647 Menaquinone 8 + 0.010648 phosphatidylethanolamine dioctadecanoyl + 0.010648 Phosphatidylglycerol dioctadecanoyl + 0.00309647 Ubiquinone-8 + 0.0250106 Peptidoglycan polymer (n subunits) + 0.010648 Diisoheptadecanoylphosphatidylethanolamine + 0.010648 Dianteisoheptadecanoylphosphatidylethanolamine + 0.010648 Diisoheptadecanoylphosphatidylglycerol + 0.010648 Dianteisoheptadecanoylphosphatidylglycerol + 0.010648 Stearoylcardiolipin (B. subtilis) + 0.010648 Isoheptadecanoylcardiolipin (B. subtilis) + 0.010648 Anteisoheptadecanoylcardiolipin (B. subtilis) + Protein biosynthesis + DNA replication + RNA transcription → 40 ADP + 39.9969 Phosphate + 0.484585 PPi + 40 H+ + 0.00309647 Dimethylbenzimidazole + 0.00309647 Cobinamide + Biomass + 0.00309647 apo-ACP + 0.0250106 Peptidoglycan polymer (n-1 subunits)  (cytosol)

29. Peptidoglycan subunit synthesis (rxn10199_c0)
   Undecaprenyl-diphospho-N-acetylmuramoyl--N-acetylglucosamine-L-ala-D-glu-meso-2-6-diaminopimeloyl-D-ala-D-ala + Peptidoglycan polymer (n-1 subunits) ⇌ Bactoprenyl diphosphate + Peptidoglycan polymer (n subunits)  (cytosol)
   Genes: PSED_RS32295 and PSED_RS33155 and PSED_RS12205 and PSED_RS18160 and PSED_RS35030

30. anteisoheptadecanoyl-CDPdiacylglycerol:sn-glycerol-3-phosphate 3-phosphatidyltransferase (rxn10260_c0), EC 2.7.8.5
   Glycerol-3-phosphate + CDP-1,2-dianteisoheptadecanoylglycerol ⇌ CMP + Dianteisoheptadecanoylphosphatidylglycerophosphate  (cytosol)
   Genes: PSED_RS18030 and PSED_RS23065 and PSED_RS15790

31. anteisoheptadecanoyl-Phosphatidylglycerophosphate phosphohydrolase (rxn10266_c0), EC 3.1.3.27
   H2O + Dianteisoheptadecanoylphosphatidylglycerophosphate → Phosphate + H+ + Dianteisoheptadecanoylphosphatidylglycerol  (cytosol)

32. anteisoheptadecanoyl-cardiolipin synthase (rxn10338_c0)
   2 Dianteisoheptadecanoylphosphatidylglycerol → Glycerol + Anteisoheptadecanoylcardiolipin (B. subtilis)  (cytosol)

33. anteisoheptadecanoyl-glycerol-3-phosphate O-acyltransferase (rxn10206_c0), EC 2.3.1.15
   Glycerol-3-phosphate + fa12coa → CoA + 1-anteisoheptadecanoyl-sn-glycerol 3-phosphate  (cytosol)

34. 12-methyl-tetra-decanoyl-ACP:[acyl-carrier-protein] transferase (rxn05451_c0), EC 2.3.1.0
   CoA + 2 H+ + 12-methyl-tetra-decanoyl-ACP ⇌ fa4coa + ACP  (cytosol)
   Genes: PSED_RS10740

35. anteisopentadecanoyl-1-acylglycerol-3-phosphate O-acyltransferase (rxn10218_c0), EC 2.3.1.51
   fa4coa + 1-anteisopentadecanoyl-sn-glycerol 3-phosphate → CoA + H+ + 1,2-dianteisopentadecanoyl-sn-glycerol 3-phosphate  (cytosol)
   Genes: PSED_RS08890 and PSED_RS23430 and PSED_RS13885 and PSED_RS18995 and PSED_RS09220 and PSED_RS32445

36. anteisopentadecanoyl-phosphatidate cytidylyltransferase (rxn10224_c0), EC 2.7.7.41
   CTP + 1,2-dianteisopentadecanoyl-sn-glycerol 3-phosphate ⇌ PPi + H+ + CDP-1,2-dianteisopentadecanoylglycerol  (cytosol)
   Genes: PSED_RS23570

37. anteisopentadecanoyl-CDPdiacylglycerol-serine O-phosphatidyltransferase (rxn10230_c0), EC 2.7.8.8
   L-Serine + CDP-1,2-dianteisopentadecanoylglycerol → CMP + 2 H+ + Dianteisopentadecanoylphosphatidylserine  (cytosol)
   Genes: PSED_RS28480

38. anteisopentadecanoyl-phosphatidylserine decarboxylase (rxn10236_c0), EC 4.1.1.65
   2 H+ + Dianteisopentadecanoylphosphatidylserine ⇌ CO2 + Dianteisopentadecanoylphosphatidylethanolamine  (cytosol)
   Genes: PSED_RS28485

39. anteisopentadecanoyl-CDPdiacylglycerol:sn-glycerol-3-phosphate 3-phosphatidyltransferase (rxn10263_c0), EC 2.7.8.5
   Glycerol-3-phosphate + CDP-1,2-dianteisopentadecanoylglycerol ⇌ CMP + Dianteisopentadecanoylphosphatidylglycerophosphate  (cytosol)
   Genes: PSED_RS18030 and PSED_RS23065 and PSED_RS15790

40. 12-methyl-tridecanoyl-ACP:[acyl-carrier-protein] transferase (rxn05455_c0), EC 2.3.1.0
   CoA + 2 H+ + 12-methyl-tridecanoyl-ACP ⇌ fa1coa + ACP  (cytosol)
   Genes: PSED_RS10740

41. isotetradecanoyl-1-acylglycerol-3-phosphate O-acyltransferase (rxn10216_c0), EC 2.3.1.51
   fa1coa + 1-isotetradecanoyl-sn-glycerol 3-phosphate → CoA + H+ + 1,2-diisotetradecanoyl-sn-glycerol 3-phosphate  (cytosol)
   Genes: PSED_RS08890 and PSED_RS23430 and PSED_RS13885 and PSED_RS18995 and PSED_RS09220 and PSED_RS32445

42. isotetradecanoyl-phosphatidate cytidylyltransferase (rxn10222_c0), EC 2.7.7.41
   CTP + 1,2-diisotetradecanoyl-sn-glycerol 3-phosphate ⇌ PPi + H+ + CDP-1,2-diisotetradecanoylglycerol  (cytosol)
   Genes: PSED_RS23570

43. isotetradecanoyl-CDPdiacylglycerol-serine O-phosphatidyltransferase (rxn10228_c0), EC 2.7.8.8
   L-Serine + CDP-1,2-diisotetradecanoylglycerol → CMP + 2 H+ + Diisotetradecanoylphosphatidylserine  (cytosol)
   Genes: PSED_RS28480

44. isotetradecanoyl-phosphatidylserine decarboxylase (rxn10234_c0), EC 4.1.1.65
   2 H+ + Diisotetradecanoylphosphatidylserine ⇌ CO2 + Diisotetradecanoylphosphatidylethanolamine  (cytosol)
   Genes: PSED_RS28485

45. isotetradecanoyl-CDPdiacylglycerol:sn-glycerol-3-phosphate 3-phosphatidyltransferase (rxn10261_c0), EC 2.7.8.5
   Glycerol-3-phosphate + CDP-1,2-diisotetradecanoylglycerol ⇌ CMP + Diisotetradecanoylphosphatidylglycerophosphate  (cytosol)
   Genes: PSED_RS18030 and PSED_RS23065 and PSED_RS15790

46. 15-methyl-hexa-decanoyl-ACP:[acyl-carrier-protein] transferase (rxn05454_c0), EC 2.3.1.0
   CoA + 2 H+ + 15-methyl-hexa-decanoyl-ACP ⇌ fa11coa + ACP  (cytosol)
   Genes: PSED_RS10740

47. isoheptadecanoyl-1-acylglycerol-3-phosphate O-acyltransferase (rxn10214_c0), EC 2.3.1.51
   fa11coa + 1-isoheptadecanoyl-sn-glycerol 3-phosphate → CoA + H+ + 1,2-diisoheptadecanoyl-sn-glycerol 3-phosphate  (cytosol)
   Genes: PSED_RS08890 and PSED_RS23430 and PSED_RS13885 and PSED_RS18995 and PSED_RS09220 and PSED_RS32445

48. isoheptadecanoyl-phosphatidate cytidylyltransferase (rxn10220_c0), EC 2.7.7.41
   CTP + 1,2-diisoheptadecanoyl-sn-glycerol 3-phosphate ⇌ PPi + H+ + CDP-1,2-diisoheptadecanoylglycerol  (cytosol)
   Genes: PSED_RS23570

49. isoheptadecanoyl-CDPdiacylglycerol-serine O-phosphatidyltransferase (rxn10226_c0), EC 2.7.8.8
   L-Serine + CDP-1,2-diisoheptadecanoylglycerol → CMP + 2 H+ + Diisoheptadecanoylphosphatidylserine  (cytosol)
   Genes: PSED_RS28480

50. isoheptadecanoyl-phosphatidylserine decarboxylase (rxn10232_c0), EC 4.1.1.65
   2 H+ + Diisoheptadecanoylphosphatidylserine ⇌ CO2 + Diisoheptadecanoylphosphatidylethanolamine  (cytosol)
   Genes: PSED_RS28485

51. isoheptadecanoyl-CDPdiacylglycerol:sn-glycerol-3-phosphate 3-phosphatidyltransferase (rxn10259_c0), EC 2.7.8.5
   Glycerol-3-phosphate + CDP-1,2-diisoheptadecanoylglycerol ⇌ CMP + Diisoheptadecanoylphosphatidylglycerophosphate  (cytosol)
   Genes: PSED_RS18030 and PSED_RS23065 and PSED_RS15790

52. isoheptadecanoyl-Phosphatidylglycerophosphate phosphohydrolase (rxn10265_c0), EC 3.1.3.27
   H2O + Diisoheptadecanoylphosphatidylglycerophosphate → Phosphate + H+ + Diisoheptadecanoylphosphatidylglycerol  (cytosol)

53. isoheptadecanoyl-cardiolipin synthase (rxn10337_c0)
   2 Diisoheptadecanoylphosphatidylglycerol → Glycerol + Isoheptadecanoylcardiolipin (B. subtilis)  (cytosol)

54. isoheptadecanoyl-glycerol-3-phosphate O-acyltransferase (rxn10205_c0), EC 2.3.1.15
   Glycerol-3-phosphate + fa11coa → CoA + 1-isoheptadecanoyl-sn-glycerol 3-phosphate  (cytosol)

55. 3-methylbutanoyl-CoA:[acyl-carrier-protein] transferase (rxn05383_c0), EC 2.3.1.0
   Isovaleryl-CoA + ACP ⇌ CoA + H+ + isovaleryl-ACP  (cytosol)
   Genes: PSED_RS10740

56. 3-methylbutanoyl-ACP:malonyl-[acyl-carrier-protein] C-acyltransferase (decarboxylating) (rxn05384_c0), EC 2.3.1.0
   Malonyl-acyl-carrierprotein- + isovaleryl-ACP → CO2 + ACP + 5-methyl-3-oxo-hexanoyl-ACP  (cytosol)
   Genes: PSED_RS10735 and PSED_RS10725 and PSED_RS02565

57. 5-methyl-3-oxo-hexanoyl-ACP:NADP+ oxidoreductase (rxn05385_c0), EC 1.1.1.0
   NADPH + H+ + 5-methyl-3-oxo-hexanoyl-ACP ⇌ NADP + 5-methyl-3-hydroxy-hexanoyl-ACP  (cytosol)
   Genes: PSED_RS12280 and PSED_RS13040 and PSED_RS20485 and PSED_RS27425 and PSED_RS25580 and PSED_RS12965 and PSED_RS14625 and PSED_RS07435 and PSED_RS13370 and PSED_RS18590 and PSED_RS07410 and PSED_RS30735 and PSED_RS05835 and PSED_RS06810 and PSED_RS16925 and PSED_RS02525 and PSED_RS16780 and PSED_RS11190 and PSED_RS20935 and PSED_RS18615 and PSED_RS00780 and PSED_RS11390 and PSED_RS13390 and PSED_RS27490 and PSED_RS15590 and PSED_RS07740 and PSED_RS13385 and PSED_RS19475 and PSED_RS09070 and PSED_RS06830 and PSED_RS33685

58. 5-methyl-3-hydroxy-hexanoyl-ACP hydro-lyase (rxn05386_c0), EC 4.2.1.0
   5-methyl-3-hydroxy-hexanoyl-ACP → H2O + 5-methyl-trans-hex-2-enoyl-ACP  (cytosol)

59. 5-methyl-trans-hex-2-enoyl-ACP:NAD+ oxidoreductase (A-specific) (rxn05439_c0), EC 1.3.1.0
   NADH + H+ + 5-methyl-trans-hex-2-enoyl-ACP → NAD + 5-methyl-hexanoyl-ACP  (cytosol)
   Genes: PSED_RS16825

60. 5-methyl-hexanoyl-ACP:malonyl-[acyl-carrier-protein] C-acyltransferase (decarboxylating) (rxn05388_c0), EC 2.3.1.0
   Malonyl-acyl-carrierprotein- + 5-methyl-hexanoyl-ACP → CO2 + ACP + 7-methyl-3-oxo-octanoyl-ACP  (cytosol)
   Genes: PSED_RS10735 and PSED_RS10725 and PSED_RS02565

61. 7-methyl-3-oxo-octanoyl-ACP:NADP+ oxidoreductase (rxn05389_c0), EC 1.1.1.0
   NADPH + H+ + 7-methyl-3-oxo-octanoyl-ACP ⇌ NADP + 7-methyl-3-hydroxy-octanoyl-ACP  (cytosol)
   Genes: PSED_RS12280 and PSED_RS13040 and PSED_RS20485 and PSED_RS27425 and PSED_RS25580 and PSED_RS12965 and PSED_RS14625 and PSED_RS07435 and PSED_RS13370 and PSED_RS30735 and PSED_RS07410 and PSED_RS18590 and PSED_RS05835 and PSED_RS06810 and PSED_RS16925 and PSED_RS02525 and PSED_RS16780 and PSED_RS11190 and PSED_RS20935 and PSED_RS18615 and PSED_RS00780 and PSED_RS11390 and PSED_RS13390 and PSED_RS07740 and PSED_RS15590 and PSED_RS27490 and PSED_RS13385 and PSED_RS19475 and PSED_RS09070 and PSED_RS06830 and PSED_RS33685

62. 7-methyl-3-hydroxy-octanoyl-ACP hydro-lyase (rxn05390_c0), EC 4.2.1.0
   7-methyl-3-hydroxy-octanoyl-ACP → H2O + 7-methyl-trans-oct-2-enoyl-ACP  (cytosol)

63. 7-methyl-trans-oct-2-enoyl-ACP:NAD+ oxidoreductase (A-specific) (rxn05440_c0), EC 1.3.1.0
   NADH + H+ + 7-methyl-trans-oct-2-enoyl-ACP → NAD + 7-methyl-octanoyl-ACP  (cytosol)
   Genes: PSED_RS16825

64. 7-methyl-octanoyl-ACP:malonyl-[acyl-carrier-protein] C-acyltransferase (decarboxylating) (rxn05392_c0), EC 2.3.1.0
   Malonyl-acyl-carrierprotein- + 7-methyl-octanoyl-ACP → CO2 + ACP + 9-methyl-3-oxo-decanoyl-ACP  (cytosol)
   Genes: PSED_RS10735 and PSED_RS10725 and PSED_RS02565

65. 9-methyl-3-oxo-decanoyl-ACP:NADP+ oxidoreductase (rxn05393_c0), EC 1.1.1.0
   NADPH + H+ + 9-methyl-3-oxo-decanoyl-ACP ⇌ NADP + 9-methyl-3-hydroxy-decanoyl-ACP  (cytosol)
   Genes: PSED_RS12280 and PSED_RS13040 and PSED_RS20485 and PSED_RS27425 and PSED_RS25580 and PSED_RS12965 and PSED_RS14625 and PSED_RS07435 and PSED_RS13370 and PSED_RS18590 and PSED_RS07410 and PSED_RS30735 and PSED_RS05835 and PSED_RS06810 and PSED_RS16925 and PSED_RS02525 and PSED_RS16780 and PSED_RS11190 and PSED_RS20935 and PSED_RS18615 and PSED_RS11390 and PSED_RS00780 and PSED_RS13390 and PSED_RS19475 and PSED_RS15590 and PSED_RS07740 and PSED_RS13385 and PSED_RS27490 and PSED_RS09070 and PSED_RS06830 and PSED_RS33685

66. 9-methyl-3-hydroxy-decanoyl-ACP hydro-lyase (rxn05394_c0), EC 4.2.1.0
   9-methyl-3-hydroxy-decanoyl-ACP → H2O + 9-methyl-trans-dec-2-enoyl-ACP  (cytosol)

67. 9-methyl-trans-dec-2-enoyl-ACP:NAD+ oxidoreductase (A-specific) (rxn05441_c0), EC 1.3.1.0
   NADH + H+ + 9-methyl-trans-dec-2-enoyl-ACP → NAD + 9-methyl-decanoyl-ACP  (cytosol)
   Genes: PSED_RS16825

68. 9-methyl-decanoyl-ACP:malonyl-[acyl-carrier-protein] C-acyltransferase (decarboxylating) (rxn05396_c0), EC 2.3.1.0
   Malonyl-acyl-carrierprotein- + 9-methyl-decanoyl-ACP → CO2 + ACP + 11-methyl-3-oxo-dodecanoyl-ACP  (cytosol)
   Genes: PSED_RS10735 and PSED_RS10725 and PSED_RS02565

69. 11-methyl-3-oxo-dodecanoyl-ACP:NADP+ oxidoreductase (rxn05397_c0), EC 1.1.1.0
   NADPH + H+ + 11-methyl-3-oxo-dodecanoyl-ACP ⇌ NADP + 11-methyl-3-hydroxy-dodecanoyl-ACP  (cytosol)
   Genes: PSED_RS12280 and PSED_RS13040 and PSED_RS20485 and PSED_RS27425 and PSED_RS25580 and PSED_RS12965 and PSED_RS14625 and PSED_RS07435 and PSED_RS13370 and PSED_RS30735 and PSED_RS07410 and PSED_RS18590 and PSED_RS05835 and PSED_RS06810 and PSED_RS16925 and PSED_RS02525 and PSED_RS16780 and PSED_RS11190 and PSED_RS20935 and PSED_RS18615 and PSED_RS11390 and PSED_RS00780 and PSED_RS13390 and PSED_RS19475 and PSED_RS27490 and PSED_RS07740 and PSED_RS13385 and PSED_RS15590 and PSED_RS09070 and PSED_RS06830 and PSED_RS33685

70. 11-methyl-3-hydroxy-dodecanoyl-ACP hydro-lyase (rxn05398_c0), EC 4.2.1.0
   11-methyl-3-hydroxy-dodecanoyl-ACP → H2O + 11-methyl-trans-dodec-2-enoyl-ACP  (cytosol)

71. 11-methyl-trans-dodec-2-enoyl-ACP:NAD+ oxidoreductase (A-specific) (rxn05442_c0), EC 1.3.1.0
   NADH + H+ + 11-methyl-trans-dodec-2-enoyl-ACP → NAD + 11-methyl-dodecanoyl-ACP  (cytosol)
   Genes: PSED_RS16825

72. 11-methyl-dodecanoyl-ACP:malonyl-[acyl-carrier-protein] C-acyltransferase (decarboxylating) (rxn05400_c0), EC 2.3.1.0
   Malonyl-acyl-carrierprotein- + 11-methyl-dodecanoyl-ACP → CO2 + ACP + 13-methyl-3-oxo-tetra-decanoyl-ACP  (cytosol)
   Genes: PSED_RS10735 and PSED_RS10725 and PSED_RS02565

73. 13-methyl-3-oxo-tetra-decanoyl-ACP:NADP+ oxidoreductase (rxn05401_c0), EC 1.1.1.0
   NADPH + H+ + 13-methyl-3-oxo-tetra-decanoyl-ACP ⇌ NADP + 13-methyl-3-hydroxy-tetra-decanoyl-ACP  (cytosol)
   Genes: PSED_RS12280 and PSED_RS13040 and PSED_RS20485 and PSED_RS27425 and PSED_RS25580 and PSED_RS12965 and PSED_RS14625 and PSED_RS07435 and PSED_RS13370 and PSED_RS18590 and PSED_RS07410 and PSED_RS30735 and PSED_RS05835 and PSED_RS06810 and PSED_RS16925 and PSED_RS02525 and PSED_RS16780 and PSED_RS11190 and PSED_RS20935 and PSED_RS18615 and PSED_RS00780 and PSED_RS11390 and PSED_RS13390 and PSED_RS07740 and PSED_RS15590 and PSED_RS27490 and PSED_RS13385 and PSED_RS19475 and PSED_RS09070 and PSED_RS06830 and PSED_RS33685

74. 13-methyl-3-hydroxy-tetra-decanoyl-ACP hydro-lyase (rxn05402_c0), EC 4.2.1.0
   13-methyl-3-hydroxy-tetra-decanoyl-ACP → H2O + 13-methyl-trans-tetra-dec-2-enoyl-ACP  (cytosol)

75. 13-methyl-trans-tetra-dec-2-enoyl-ACP:NAD+ oxidoreductase (A-specific) (rxn05443_c0), EC 1.3.1.0
   NADH + H+ + 13-methyl-trans-tetra-dec-2-enoyl-ACP → NAD + 13-methyl-tetra-decanoyl-ACP  (cytosol)
   Genes: PSED_RS16825

76. 13-methyl-tetra-decanoyl-ACP:malonyl-[acyl-carrier-protein] C-acyltransferase (decarboxylating) (rxn05404_c0), EC 2.3.1.0
   Malonyl-acyl-carrierprotein- + 13-methyl-tetra-decanoyl-ACP → CO2 + ACP + 15-methyl-3-oxo-hexa-decanoyl-ACP  (cytosol)
   Genes: PSED_RS10735 and PSED_RS10725 and PSED_RS02565

77. 15-methyl-3-oxo-hexa-decanoyl-ACP:NADP+ oxidoreductase (rxn05405_c0), EC 1.1.1.0
   NADPH + H+ + 15-methyl-3-oxo-hexa-decanoyl-ACP ⇌ NADP + 15-methyl-3-hydroxy-hexa-decanoyl-ACP  (cytosol)
   Genes: PSED_RS12280 and PSED_RS13040 and PSED_RS20485 and PSED_RS27425 and PSED_RS25580 and PSED_RS12965 and PSED_RS14625 and PSED_RS07435 and PSED_RS13370 and PSED_RS30735 and PSED_RS07410 and PSED_RS18590 and PSED_RS05835 and PSED_RS06810 and PSED_RS16925 and PSED_RS02525 and PSED_RS16780 and PSED_RS11190 and PSED_RS20935 and PSED_RS18615 and PSED_RS11390 and PSED_RS00780 and PSED_RS13390 and PSED_RS19475 and PSED_RS07740 and PSED_RS15590 and PSED_RS13385 and PSED_RS27490 and PSED_RS09070 and PSED_RS06830 and PSED_RS33685

78. 15-methyl-3-hydroxy-hexa-decanoyl-ACP hydro-lyase (rxn05406_c0), EC 4.2.1.0
   15-methyl-3-hydroxy-hexa-decanoyl-ACP → H2O + 15-methyl-trans-hexa-dec-2-enoyl-ACP  (cytosol)

79. 15-methyl-trans-hexa-dec-2-enoyl-ACP:NAD+ oxidoreductase (A-specific) (rxn05444_c0), EC 1.3.1.0
   NADH + H+ + 15-methyl-trans-hexa-dec-2-enoyl-ACP → NAD + 15-methyl-hexa-decanoyl-ACP  (cytosol)
   Genes: PSED_RS16825

80. 4-methyl-3-oxo-pentanoyl-ACP:NADP+ oxidoreductase (rxn05410_c0), EC 1.1.1.0
   NADPH + H+ + 4-methyl-3-oxo-pentanoyl-ACP ⇌ NADP + 4-methyl-3-hydroxy-pentanoyl-ACP  (cytosol)
   Genes: PSED_RS12280 and PSED_RS13040 and PSED_RS20485 and PSED_RS27425 and PSED_RS25580 and PSED_RS12965 and PSED_RS14625 and PSED_RS07435 and PSED_RS13370 and PSED_RS30735 and PSED_RS07410 and PSED_RS18590 and PSED_RS05835 and PSED_RS06810 and PSED_RS16925 and PSED_RS02525 and PSED_RS16780 and PSED_RS11190 and PSED_RS20935 and PSED_RS18615 and PSED_RS11390 and PSED_RS00780 and PSED_RS13390 and PSED_RS19475 and PSED_RS27490 and PSED_RS07740 and PSED_RS13385 and PSED_RS15590 and PSED_RS09070 and PSED_RS06830 and PSED_RS33685

81. 4-methyl-3-oxo-hexanoyl-ACP:NADP+ oxidoreductase (rxn05360_c0), EC 1.1.1.0
   NADPH + H+ + 4-methyl-3-oxo-hexanoyl-ACP ⇌ NADP + 4-methyl-3-hydroxy-hexanoyl-ACP  (cytosol)
   Genes: PSED_RS12280 and PSED_RS13040 and PSED_RS20485 and PSED_RS27425 and PSED_RS25580 and PSED_RS12965 and PSED_RS14625 and PSED_RS07435 and PSED_RS13370 and PSED_RS30735 and PSED_RS07410 and PSED_RS18590 and PSED_RS05835 and PSED_RS06810 and PSED_RS16925 and PSED_RS02525 and PSED_RS16780 and PSED_RS11190 and PSED_RS20935 and PSED_RS18615 and PSED_RS00780 and PSED_RS11390 and PSED_RS13390 and PSED_RS07740 and PSED_RS15590 and PSED_RS27490 and PSED_RS13385 and PSED_RS19475 and PSED_RS09070 and PSED_RS06830 and PSED_RS33685

82. 4-methyl-3-hydroxy-hexanoyl-ACP hydro-lyase (rxn05361_c0), EC 4.2.1.0
   4-methyl-3-hydroxy-hexanoyl-ACP → H2O + 4-methyl-trans-hex-2-enoyl-ACP  (cytosol)

83. 4-methyl-trans-hex-2-enoyl-ACP:NAD+ oxidoreductase (A-specific) (rxn05433_c0), EC 1.3.1.0
   NADH + H+ + 4-methyl-trans-hex-2-enoyl-ACP → NAD + 4-methyl-hexanoyl-ACP  (cytosol)
   Genes: PSED_RS16825

84. 4-methyl-hexanoyl-ACP:malonyl-[acyl-carrier-protein] C-acyltransferase (decarboxylating) (rxn05363_c0), EC 2.3.1.0
   Malonyl-acyl-carrierprotein- + 4-methyl-hexanoyl-ACP → CO2 + ACP + 6-methyl-3-oxo-octanoyl-ACP  (cytosol)
   Genes: PSED_RS10735 and PSED_RS10725 and PSED_RS02565

85. 6-methyl-3-oxo-octanoyl-ACP:NADP+ oxidoreductase (rxn05364_c0), EC 1.1.1.0
   NADPH + H+ + 6-methyl-3-oxo-octanoyl-ACP ⇌ NADP + 6-methyl-3-hydroxy-octanoyl-ACP  (cytosol)
   Genes: PSED_RS12280 and PSED_RS13040 and PSED_RS20485 and PSED_RS27425 and PSED_RS25580 and PSED_RS12965 and PSED_RS14625 and PSED_RS07435 and PSED_RS13370 and PSED_RS30735 and PSED_RS07410 and PSED_RS18590 and PSED_RS05835 and PSED_RS06810 and PSED_RS16925 and PSED_RS02525 and PSED_RS16780 and PSED_RS11190 and PSED_RS20935 and PSED_RS18615 and PSED_RS00780 and PSED_RS11390 and PSED_RS13390 and PSED_RS07740 and PSED_RS15590 and PSED_RS27490 and PSED_RS19475 and PSED_RS13385 and PSED_RS09070 and PSED_RS06830 and PSED_RS33685

86. 6-methyl-3-hydroxy-octanoyl-ACP hydro-lyase (rxn05365_c0), EC 4.2.1.0
   6-methyl-3-hydroxy-octanoyl-ACP → H2O + 6-methyl-trans-oct-2-enoyl-ACP  (cytosol)

87. 6-methyl-trans-oct-2-enoyl-ACP:NAD+ oxidoreductase (A-specific) (rxn05434_c0), EC 1.3.1.0
   NADH + H+ + 6-methyl-trans-oct-2-enoyl-ACP → NAD + 6-methyl-octanoyl-ACP  (cytosol)
   Genes: PSED_RS16825

88. 6-methyl-octanoyl-ACP:malonyl-[acyl-carrier-protein] C-acyltransferase (decarboxylating) (rxn05367_c0), EC 2.3.1.0
   Malonyl-acyl-carrierprotein- + 6-methyl-octanoyl-ACP → CO2 + ACP + 8-methyl-3-oxo-decanoyl-ACP  (cytosol)
   Genes: PSED_RS10735 and PSED_RS10725 and PSED_RS02565

89. 8-methyl-3-oxo-decanoyl-ACP:NADP+ oxidoreductase (rxn05368_c0), EC 1.1.1.0
   NADPH + H+ + 8-methyl-3-oxo-decanoyl-ACP ⇌ NADP + 8-methyl-3-hydroxy-decanoyl-ACP  (cytosol)
   Genes: PSED_RS12280 and PSED_RS13040 and PSED_RS20485 and PSED_RS27425 and PSED_RS25580 and PSED_RS12965 and PSED_RS14625 and PSED_RS07435 and PSED_RS13370 and PSED_RS30735 and PSED_RS07410 and PSED_RS18590 and PSED_RS05835 and PSED_RS06810 and PSED_RS16925 and PSED_RS02525 and PSED_RS16780 and PSED_RS11190 and PSED_RS20935 and PSED_RS18615 and PSED_RS00780 and PSED_RS11390 and PSED_RS13390 and PSED_RS07740 and PSED_RS15590 and PSED_RS27490 and PSED_RS19475 and PSED_RS13385 and PSED_RS09070 and PSED_RS06830 and PSED_RS33685

90. 8-methyl-3-hydroxy-decanoyl-ACP hydro-lyase (rxn05369_c0), EC 4.2.1.0
   8-methyl-3-hydroxy-decanoyl-ACP → H2O + 8-methyl-trans-dec-2-enoyl-ACP  (cytosol)

91. 8-methyl-trans-dec-2-enoyl-ACP:NAD+ oxidoreductase (A-specific) (rxn05435_c0), EC 1.3.1.0
   NADH + H+ + 8-methyl-trans-dec-2-enoyl-ACP → NAD + 8-methyl-decanoyl-ACP  (cytosol)
   Genes: PSED_RS16825

92. 8-methyl-decanoyl-ACP:malonyl-[acyl-carrier-protein] C-acyltransferase (decarboxylating) (rxn05371_c0), EC 2.3.1.0
   Malonyl-acyl-carrierprotein- + 8-methyl-decanoyl-ACP → CO2 + ACP + 10-methyl-3-oxo-dodecanoyl-ACP  (cytosol)
   Genes: PSED_RS10735 and PSED_RS10725 and PSED_RS02565

93. 10-methyl-3-oxo-dodecanoyl-ACP:NADP+ oxidoreductase (rxn05372_c0), EC 1.1.1.0
   NADPH + H+ + 10-methyl-3-oxo-dodecanoyl-ACP ⇌ NADP + 10-methyl-3-hydroxy-dodecanoyl-ACP  (cytosol)
   Genes: PSED_RS12280 and PSED_RS13040 and PSED_RS20485 and PSED_RS27425 and PSED_RS25580 and PSED_RS12965 and PSED_RS14625 and PSED_RS07435 and PSED_RS13370 and PSED_RS30735 and PSED_RS07410 and PSED_RS18590 and PSED_RS05835 and PSED_RS06810 and PSED_RS16925 and PSED_RS02525 and PSED_RS16780 and PSED_RS11190 and PSED_RS20935 and PSED_RS18615 and PSED_RS00780 and PSED_RS11390 and PSED_RS13390 and PSED_RS07740 and PSED_RS15590 and PSED_RS27490 and PSED_RS19475 and PSED_RS13385 and PSED_RS09070 and PSED_RS06830 and PSED_RS33685

94. 10-methyl-3-hydroxy-dodecanoyl-ACP hydro-lyase (rxn05373_c0), EC 4.2.1.0
   10-methyl-3-hydroxy-dodecanoyl-ACP → H2O + 10-methyl-trans-dodec-2-enoyl-ACP  (cytosol)

95. 10-methyl-trans-dodec-2-enoyl-ACP:NAD+ oxidoreductase (A-specific) (rxn05436_c0), EC 1.3.1.0
   NADH + H+ + 10-methyl-trans-dodec-2-enoyl-ACP → NAD + 10-methyl-dodecanoyl-ACP  (cytosol)
   Genes: PSED_RS16825

96. 10-methyl-dodecanoyl-ACP:malonyl-[acyl-carrier-protein] C-acyltransferase (decarboxylating) (rxn05375_c0), EC 2.3.1.0
   Malonyl-acyl-carrierprotein- + 10-methyl-dodecanoyl-ACP → CO2 + ACP + 12-methyl-3-oxo-tetra-decanoyl-ACP  (cytosol)
   Genes: PSED_RS10735 and PSED_RS10725 and PSED_RS02565

97. 12-methyl-3-oxo-tetra-decanoyl-ACP:NADP+ oxidoreductase (rxn05376_c0), EC 1.1.1.0
   NADPH + H+ + 12-methyl-3-oxo-tetra-decanoyl-ACP ⇌ NADP + 12-methyl-3-hydroxy-tetra-decanoyl-ACP  (cytosol)
   Genes: PSED_RS12280 and PSED_RS13040 and PSED_RS20485 and PSED_RS27425 and PSED_RS25580 and PSED_RS12965 and PSED_RS14625 and PSED_RS07435 and PSED_RS13370 and PSED_RS18590 and PSED_RS30735 and PSED_RS07410 and PSED_RS05835 and PSED_RS06810 and PSED_RS16925 and PSED_RS02525 and PSED_RS16780 and PSED_RS11190 and PSED_RS20935 and PSED_RS18615 and PSED_RS00780 and PSED_RS11390 and PSED_RS13390 and PSED_RS27490 and PSED_RS15590 and PSED_RS07740 and PSED_RS19475 and PSED_RS13385 and PSED_RS09070 and PSED_RS06830 and PSED_RS33685

98. 12-methyl-3-hydroxy-tetra-decanoyl-ACP hydro-lyase (rxn05377_c0), EC 4.2.1.0
   12-methyl-3-hydroxy-tetra-decanoyl-ACP → H2O + 12-methyl-trans-tetra-dec-2-enoyl-ACP  (cytosol)

99. 12-methyl-trans-tetra-dec-2-enoyl-ACP:NAD+ oxidoreductase (A-specific) (rxn05437_c0), EC 1.3.1.0
   NADH + H+ + 12-methyl-trans-tetra-dec-2-enoyl-ACP → NAD + 12-methyl-tetra-decanoyl-ACP  (cytosol)
   Genes: PSED_RS16825

100. 12-methyl-tetra-decanoyl-ACP:malonyl-[acyl-carrier-protein] C-acyltransferase (decarboxylating) (rxn05379_c0), EC 2.3.1.0
   Malonyl-acyl-carrierprotein- + 12-methyl-tetra-decanoyl-ACP → CO2 + ACP + 14-methyl-3-oxo-hexa-decanoyl-ACP  (cytosol)
   Genes: PSED_RS10735 and PSED_RS10725 and PSED_RS02565

101. 14-methyl-3-oxo-hexa-decanoyl-ACP:NADP+ oxidoreductase (rxn05380_c0), EC 1.1.1.0
   NADPH + H+ + 14-methyl-3-oxo-hexa-decanoyl-ACP ⇌ NADP + 14-methyl-3-hydroxy-hexa-decanoyl-ACP  (cytosol)
   Genes: PSED_RS12280 and PSED_RS13040 and PSED_RS20485 and PSED_RS27425 and PSED_RS25580 and PSED_RS12965 and PSED_RS14625 and PSED_RS07435 and PSED_RS13370 and PSED_RS18590 and PSED_RS30735 and PSED_RS07410 and PSED_RS05835 and PSED_RS06810 and PSED_RS16925 and PSED_RS02525 and PSED_RS16780 and PSED_RS11190 and PSED_RS20935 and PSED_RS18615 and PSED_RS11390 and PSED_RS00780 and PSED_RS13390 and PSED_RS19475 and PSED_RS15590 and PSED_RS07740 and PSED_RS13385 and PSED_RS27490 and PSED_RS09070 and PSED_RS06830 and PSED_RS33685

102. 14-methyl-3-hydroxy-hexa-decanoyl-ACP hydro-lyase (rxn05381_c0), EC 4.2.1.0
   14-methyl-3-hydroxy-hexa-decanoyl-ACP → H2O + 14-methyl-trans-hexa-dec-2-enoyl-ACP  (cytosol)

103. 14-methyl-trans-hexa-dec-2-enoyl-ACP:NAD+ oxidoreductase (A-specific) (rxn05438_c0), EC 1.3.1.0
   NADH + H+ + 14-methyl-trans-hexa-dec-2-enoyl-ACP → NAD + 14-methyl-hexa-decanoyl-ACP  (cytosol)
   Genes: PSED_RS16825

104. anteisoheptadecanoyl-lipoteichoic acid synthesis (n=24), linked, N-acetylglucosamine substituted (rxn10311_c0), EC 2.7.8.-
   24 UDP-N-acetylglucosamine + Anteisoheptadecanoyllipoteichoic acid (n=24), linked, unsubstituted ⇌ 24 UDP + Anteisoheptadecanoyllipoteichoic acid (n=24), linked, N-acetyl-D-glucosamine  (cytosol)
   Genes: PSED_RS08400